Pathway: Tyrosine metabolism - Pseudomonas chlororaphis PCL1606
KEGG pathway pcz00350
Organism: Pseudomonas chlororaphis PCL1606 (Prokaryotes > Bacteria > other Gammaproteobacteria > Pseudomonas)
Genes are placed on KEGG's reference pathway by orthology. The organism may not use every step.
Only part of this genome's gene assignments is listed here.
Class: Metabolism > Amino acid metabolism

Tyrosine degradation, tyrosine => homogentisate (module M00044, complete in this genome)
1) L-Tyrosine <=> 3-(4-Hydroxyphenyl)pyruvate. L-Tyrosine + 2-Oxoglutarate <=> 3-(4-Hydroxyphenyl)pyruvate + L-Glutamate (R00734, EC 2.6.1.1, 2.6.1.57, 2.6.1.9). Catalysed by aspartate aminotransferase: PCL1606_44990; histidinol-phosphate aminotransferase: PCL1606_18620, PCL1606_51610; aromatic-amino-acid transaminase: PCL1606_40050.
2) 3-(4-Hydroxyphenyl)pyruvate => Homogentisate. 3-(4-Hydroxyphenyl)pyruvate + Oxygen <=> Homogentisate + CO2 (R02521, EC 1.13.11.27). Catalysed by 4-hydroxyphenylpyruvate dioxygenase: PCL1606_26850.
3) Homogentisate => 4-Maleylacetoacetate. Homogentisate + Oxygen <=> 4-Maleylacetoacetate (R02519, EC 1.13.11.5). Catalysed by homogentisate 1,2-dioxygenase: PCL1606_51260.
4) 4-Maleylacetoacetate <=> 4-Fumarylacetoacetate (R03181, EC 5.2.1.2). Catalysed by maleylacetoacetate isomerase: PCL1606_26170, PCL1606_51240.
5) 4-Fumarylacetoacetate => Acetoacetate + Fumarate. Acetoacetate + Fumarate <=> 4-Fumarylacetoacetate + H2O (R01364, EC 3.7.1.2). Catalysed by fumarylacetoacetase: PCL1606_51250.

Homoprotocatechuate degradation, homoprotocatechuate => 2-oxohept-3-enedioate (module M00533, complete in this genome)
1) 3,4-Dihydroxyphenylacetate <=> 2-Hydroxy-5-carboxymethylmuconate semialdehyde. 3,4-Dihydroxyphenylacetate + Oxygen <=> 2-Hydroxy-5-carboxymethylmuconate semialdehyde (R03303, EC 1.13.11.15). Catalysed by 3,4-dihydroxyphenylacetate 2,3-dioxygenase: PCL1606_27000.
2) 2-Hydroxy-5-carboxymethylmuconate semialdehyde <=> 5-Carboxymethyl-2-hydroxymuconate. 2-Hydroxy-5-carboxymethylmuconate semialdehyde + NAD+ + H2O <=> 5-Carboxymethyl-2-hydroxymuconate + NADH + H+ (R04418, EC 1.2.1.60). Catalysed by 5-carboxymethyl-2-hydroxymuconic-semialdehyde dehydrogenase: PCL1606_27010.
3) 5-Carboxymethyl-2-hydroxymuconate <=> 5-Carboxy-2-oxohept-3-enedioate (R04379, EC 5.3.3.10). Catalysed by 5-carboxymethyl-2-hydroxymuconate isomerase: PCL1606_26990, PCL1606_46380.
4) 5-Carboxy-2-oxohept-3-enedioate => 2-Hydroxyhepta-2,4-dienedioate. 5-Carboxy-2-oxohept-3-enedioate <=> 2-Hydroxyhepta-2,4-dienedioate + CO2 (R04380, EC 4.1.1.68). Catalysed by 5-oxopent-3-ene-1,2,5-tricarboxylate decarboxylase / 2-hydroxyhepta-2,4-diene-1,7-dioate isomerase: PCL1606_27020, PCL1606_27030.
5) 2-Hydroxyhepta-2,4-dienedioate <=> 2-Oxohept-3-enedioate. 2-Oxohept-3-enedioate <=> 2-Hydroxyhepta-2,4-dienedioate (R04134, EC 5.3.3.-). Catalysed by 5-oxopent-3-ene-1,2,5-tricarboxylate decarboxylase / 2-hydroxyhepta-2,4-diene-1,7-dioate isomerase: PCL1606_27020, PCL1606_27030.

Further reactions
* 3,4-Dihydroxyphenylacetaldehyde => 3,4-Dihydroxyphenylacetate. 3,4-Dihydroxyphenylacetaldehyde + NAD+ + H2O <=> 3,4-Dihydroxyphenylacetate + NADH + H+ (R03300, EC 1.2.1.39). Catalysed by phenylacetaldehyde dehydrogenase: PCL1606_20470, PCL1606_28190.
* Tyramine => 4-Hydroxyphenylacetaldehyde. Tyramine + H2O + Oxygen <=> 4-Hydroxyphenylacetaldehyde + Ammonia + Hydrogen peroxide (R02382, EC 1.4.3.4). Catalysed by monoamine oxidase: PCL1606_25450.
* 4-Hydroxyphenylacetaldehyde <=> 4-Hydroxyphenylacetate. 4-Hydroxyphenylacetaldehyde + NAD+ + H2O <=> 4-Hydroxyphenylacetate + NADH + H+ (R02695, EC 1.2.1.39). Catalysed by phenylacetaldehyde dehydrogenase: PCL1606_20470, PCL1606_28190.
* 2,5-Dihydroxybenzoate => Maleylpyruvate. 2,5-Dihydroxybenzoate + Oxygen <=> Maleylpyruvate (R02656, EC 1.13.11.4). Catalysed by gentisate 1,2-dioxygenase: PCL1606_26140.
* 3-Fumarylpyruvate => Pyruvate + Fumarate. 3-Fumarylpyruvate + H2O <=> Fumarate + Pyruvate (R01085, EC 3.7.1.20). Catalysed by fumarylpyruvate hydrolase: PCL1606_26150.
* 4-Hydroxyphenylacetate => 3,4-Dihydroxyphenylacetate. 4-Hydroxyphenylacetate + Oxygen + NADH + H+ <=> 3,4-Dihydroxyphenylacetate + NAD+ + H2O (R02698, EC 1.14.14.9). Catalysed by 4-hydroxyphenylacetate 3-monooxygenase: PCL1606_27180; flavin reductase (NADH): PCL1606_27170.
* 4-Hydroxyphenylacetaldehyde => 4-Hydroxyphenylethanol. 4-Hydroxyphenylethanol + NAD+ <=> 4-Hydroxyphenylacetaldehyde + NADH + H+ (R04304, EC 1.1.1.90). Catalysed by aryl-alcohol dehydrogenase: PCL1606_21960, PCL1606_26250.
* 2,4-Dihydroxyhept-2-enedioate => Succinate semialdehyde. Succinate semialdehyde + Pyruvate <=> 2,4-Dihydroxyhept-2-enedioate (R01647, EC 4.1.2.52). Catalysed by 4-hydroxy-2-oxoheptanedioate aldolase: PCL1606_26960.
* Succinate semialdehyde => Succinate. Succinate semialdehyde + NAD+ + H2O <=> Succinate + NADH + H+ (R00713, EC 1.2.1.16). Catalysed by succinate-semialdehyde dehydrogenase / glutarate-semialdehyde dehydrogenase: PCL1606_37280, PCL1606_58870.
* Succinate semialdehyde => Succinate. Succinate semialdehyde + NADP+ + H2O <=> Succinate + NADPH + H+ (R00714, EC 1.2.1.16, 1.2.1.79). Catalysed by succinate-semialdehyde dehydrogenase / glutarate-semialdehyde dehydrogenase: PCL1606_37280, PCL1606_58870.
* Dopamine => 3,4-Dihydroxyphenylacetaldehyde. Dopamine + H2O + Oxygen <=> 3,4-Dihydroxyphenylacetaldehyde + Ammonia + Hydrogen peroxide (R04300, EC 1.4.3.4). Catalysed by monoamine oxidase: PCL1606_25450.
* 3-Methoxytyramine => 3-Methoxy-4-hydroxyphenylacetaldehyde. 3-Methoxytyramine + H2O + Oxygen <=> 3-Methoxy-4-hydroxyphenylacetaldehyde + Hydrogen peroxide + Ammonia (R04890, EC 1.4.3.4). Catalysed by monoamine oxidase: PCL1606_25450.
* L-Noradrenaline => 3,4-Dihydroxymandelaldehyde. L-Noradrenaline + H2O + Oxygen <=> 3,4-Dihydroxymandelaldehyde + Ammonia + Hydrogen peroxide (R02532, EC 1.4.3.4). Catalysed by monoamine oxidase: PCL1606_25450.
* L-Normetanephrine => 3-Methoxy-4-hydroxyphenylglycolaldehyde. L-Normetanephrine + H2O + Oxygen <=> 3-Methoxy-4-hydroxyphenylglycolaldehyde + Ammonia + Hydrogen peroxide (R04893, EC 1.4.3.4). Catalysed by monoamine oxidase: PCL1606_25450.
* L-Adrenaline => 3,4-Dihydroxymandelaldehyde. L-Adrenaline + H2O + Oxygen <=> 3,4-Dihydroxymandelaldehyde + Methylamine + Hydrogen peroxide (R02919, EC 1.4.3.4). Catalysed by monoamine oxidase: PCL1606_25450.
* L-Metanephrine => 3-Methoxy-4-hydroxyphenylglycolaldehyde. L-Metanephrine + H2O + Oxygen <=> 3-Methoxy-4-hydroxyphenylglycolaldehyde + Hydrogen peroxide + Methylamine (R04894, EC 1.4.3.4). Catalysed by monoamine oxidase: PCL1606_25450.
* 3-Hydroxyphenylacetate => 3,4-Dihydroxyphenylacetate. 3-Hydroxyphenylacetate + Oxygen + NADH + H+ <=> 3,4-Dihydroxyphenylacetate + NAD+ + H2O (R03299, EC 1.14.14.9). Catalysed by 4-hydroxyphenylacetate 3-monooxygenase: PCL1606_27180; flavin reductase (NADH): PCL1606_27170.
* 3,4-Dihydroxyphenylethyleneglycol <=> 3,4-Dihydroxymandelaldehyde. 3,4-Dihydroxyphenylethyleneglycol + NAD+ <=> 3,4-Dihydroxymandelaldehyde + NADH + H+ (R04880, EC 1.1.1.1). Catalysed by S-(hydroxymethyl)glutathione dehydrogenase / alcohol dehydrogenase: PCL1606_49000; alcohol dehydrogenase: PCL1606_47140.

Modules complete in this genome
* Tyrosine degradation, tyrosine => homogentisate (M00044)
* Homoprotocatechuate degradation, homoprotocatechuate => 2-oxohept-3-enedioate (M00533)
